Path2Models BMID000000141738: Peptidoglycan biosynthesis
Organism: Xanthomonas axonopodis pv. citri (strain 306)
14 reactions and 22 genes.
The model assigns no subsystems; reactions are grouped by the KEGG pathway of their KEGG reaction, so a group may be only a fragment of its pathway. Arrows are two-way because the pipeline did not curate directions.

1. UDP-N-acetylmuramoyl-L-alanyl-D-glutamyl-meso-2,6-diaminoheptanedioate:D-alanyl-D-alanine ligase(ADP-forming) (MNXR5251_i), EC 6.3.2.10, 6.3.2.15
   H(+) + UDP-N-acetylmuramoyl-L-alanyl-D-glutamyl-6-carboxy-L-lysyl-D-alanyl-D-alanine + ADP + phosphate <-> UDP-N-acetylmuramoyl-L-alanyl-D-gamma-glutamyl-meso-2,6-diaminoheptanedioate(4-) + ATP + D-alanyl-D-alanine  (intracellular)
   Genes: XAC0776 or MetaCyc_GH55_776_MONOMER

2. D-alanine:D-alanine ligase (ADP-forming) (MNXR614_i), EC 6.3.2.4
   H(+) + D-alanyl-D-alanine + ADP + phosphate <-> 2 D-alanine zwitterion + ATP  (intracellular)
   Genes: XAC0781 or MetaCyc_GH55_240_MONOMER or MetaCyc_GH55_781_MONOMER

3. UDP-N-acetylmuramoyl-L-alanyl-D-glutamyl-L-lysine:alanyl-D-alanine ligase (ADP-forming) (MNXR56012_i), EC 6.3.2.10
   H(+) + ADP + UDP-N-acetyl-alpha-D-muramoyl-L-alanyl-gamma-D-glutamyl-L-lysyl-D-alanyl-D-alanine + phosphate <-> ATP + D-alanyl-D-alanine + UDP-N-acetylmuramoyl-L-alanyl-D-gamma-glutamyl-L-lysine(3-)  (intracellular)
   Genes: XAC0776

4. UDP-N-acetylmuramoyl-L-alanyl-D-glutamate:(L)-meso-2,6-diaminoheptanedioate gamma-ligase (ADP-forming) (MNXR5186_i), EC 6.3.2.13
   H(+) + UDP-N-acetylmuramoyl-L-alanyl-D-gamma-glutamyl-meso-2,6-diaminoheptanedioate(4-) + ADP + phosphate <-> ATP + meso-2,6-diaminopimelic acid dizwitterion + UDP-N-acetylmuramoyl-L-alanyl-D-glutamate(4-)  (intracellular)
   Genes: XAC0775 or MetaCyc_GH55_776_MONOMER or MetaCyc_GH55_775_MONOMER

5. UDP-N-acetylmuramoyl-L-alanine:D-glutamate ligase(ADP-forming) (MNXR5205_i), EC 6.3.2.9
   H(+) + ADP + phosphate + UDP-N-acetylmuramoyl-L-alanyl-D-glutamate(4-) <-> UDP-N-acetylmuramoyl-L-alaninate(3-) + ATP + D-glutamate  (intracellular)
   Genes: XAC2908 or MetaCyc_GH55_2908_MONOMER

6. UDP-N-acetylmuramate:L-alanine ligase (ADP-forming) (MNXR55986_i), EC 6.3.2.8
   H(+) + UDP-N-acetylmuramoyl-L-alaninate(3-) + ADP + phosphate <-> ATP + L-alanine zwitterion + UDP-N-acetyl-alpha-D-muramate  (intracellular)
   Genes: XAC0780 or MetaCyc_GH55_3436_MONOMER or MetaCyc_GH55_780_MONOMER

7. UDP-N-acetylmuramate:NADP+ oxidoreductase (MNXR56251_i), EC 1.1.1.158
   H(+) + NADH(2-) + UDP-N-acetyl-3-O-(1-carboxylatovinyl)-alpha-D-glucosamine <-> UDP-N-acetyl-alpha-D-muramate + NAD(+)  (intracellular)
   Genes: XAC1804

8. UDP-N-acetylmuramate:NADP+ oxidoreductase (MNXR55988_i), EC 1.1.1.158
   H(+) + UDP-N-acetyl-3-O-(1-carboxylatovinyl)-alpha-D-glucosamine + NADPH <-> NADP(+) + UDP-N-acetyl-alpha-D-muramate  (intracellular)
   Genes: XAC1804 or MetaCyc_GH55_1804_MONOMER

9. undecaprenyl-diphosphate phosphohydrolase (MNXR56541_i), EC 3.6.1.27
   H2O + Undecaprenyl diphosphate <-> H(+) + ditrans,octacis-undecaprenyl phosphate + phosphate  (intracellular)
   Genes: XAC0203 or MetaCyc_GH55_203_MONOMER

10. UDPMurAc(oyl-L-Ala-D-gamma-Glu-L-Lys-D-Ala-D-Ala):undecaprenyl-phosphate phospho-N-acetylmuramoyl-pentapeptide-transferase (MNXR59903_i), EC 2.7.8.13
   undecaprenyldiphosphonato-N-acetylmuramoyl-L-alanyl-D-gamma-glutamyl-L-lysyl-D-alanyl-D-alanine + UMP(2-) <-> UDP-N-acetyl-alpha-D-muramoyl-L-alanyl-gamma-D-glutamyl-L-lysyl-D-alanyl-D-alanine + ditrans,octacis-undecaprenyl phosphate  (intracellular)
   Genes: XAC0777

11. UDP-N-acetylmuramoyl-L-alanyl-gamma-D-glutamyl-meso-2,6-diaminopimeloyl-D-alanyl-D-alanine:undecaprenyl-phosphate phospho-N-acetylmuramoyl-pentapeptide-transferase (MNXR36199_i), EC 2.7.8.13
   UDP-N-acetylmuramoyl-L-alanyl-D-glutamyl-6-carboxy-L-lysyl-D-alanyl-D-alanine + ditrans,octacis-undecaprenyl phosphate <-> N-acetylmuramoyl-L-alanyl-D-glutamyl-meso-2,6-diaminopimelyl-D-alanyl-D-alanine-diphosphoundecaprenol + UMP(2-)  (intracellular)
   Genes: XAC0777 or MetaCyc_GH55_777_MONOMER

12. UDP-N-acetyl-D-glucosamine:undecaprenyl-diphospho-N-acetylmuramoyl-L-alanyl-gamma-D-glutamyl-meso-2,6-diaminopimeloyl-D-alanyl-D-alanine 4-beta-N-acetylglucosaminlytransferase (MNXR55985_i), EC 2.4.1.227
   H(+) + N-acetylmuramoyl-L-alanyl-D-glutamyl-meso-2,6-diaminopimelyl-D-alanyl-D-alanine-diphosphoundecaprenyl-N-acetylglucosamine + UDP <-> N-acetylmuramoyl-L-alanyl-D-glutamyl-meso-2,6-diaminopimelyl-D-alanyl-D-alanine-diphosphoundecaprenol + UDP-N-acetyl-alpha-D-glucosamine(2-)  (intracellular)
   Genes: XAC0779 or MetaCyc_GH55_779_MONOMER

13. Phosphoenolpyruvate:UDP-N-acetyl-D-glucosamine 1-carboxyvinyl-transferase (MNXR55980_i), EC 2.5.1.7
   UDP-N-acetyl-alpha-D-glucosamine(2-) + phosphoenolpyruvate <-> UDP-N-acetyl-3-O-(1-carboxylatovinyl)-alpha-D-glucosamine + phosphate  (intracellular)
   Genes: XAC2965 or MetaCyc_GH55_2965_MONOMER

14. UDP-N-acetyl-D-glucosamine:N-acetyl-alpha-D-muramyl(oyl-L-Ala-gamma-D-Glu-L-Lys-D-Ala-D-Ala)-diphosphoundecaprenol 4-beta-N-acetylglucosaminlytransferase (MNXR55984_i), EC 2.4.1.227
   H(+) + undecaprenyldiphosphonato-N-acetyl-(N-acetylglucosaminyl)muramoyl-L-alanyl-gamma-D-glutamyl-L-lysyl-D-alanyl-D-alanine + UDP <-> undecaprenyldiphosphonato-N-acetylmuramoyl-L-alanyl-D-gamma-glutamyl-L-lysyl-D-alanyl-D-alanine + UDP-N-acetyl-alpha-D-glucosamine(2-)  (intracellular)
   Genes: XAC0779 or MetaCyc_GH55_779_MONOMER